Cardiolipin Biosynthesis CL(16:1(9Z)/18:0/18:1(9Z)/20:4(5Z,8Z,11Z,14Z)) (SMP0084029, PW085047)

Organism: Caenorhabditis elegans
Category: Metabolic

Summary:
Cardiolipin (CL) is an important component of the inner mitochondrial membrane where it constitutes about 20% of the total lipid composition. It is essential for the optimal function of numerous enzymes that are involved in mitochondrial energy metabolism (Wikipedia). Cardiolipin biosynthesis occurs mainly in the mitochondria, but there also exists an alternative synthesis route for CDP-diacylglycerol that takes place in the endoplasmic reticulum. This second route may supplement this pathway. All membrane-localized enzymes are coloured dark green in the image. First, dihydroxyacetone phosphate (or glycerone phosphate) from glycolysis is used by the cytosolic enzyme glycerol-3-phosphate dehydrogenase [NAD(+)] to synthesize sn-glycerol 3-phosphate. Second, the mitochondrial outer membrane enzyme glycerol-3-phosphate acyltransferase esterifies an acyl-group to the sn-1 position of sn-glycerol 3-phosphate to form 1-acyl-sn-glycerol 3-phosphate (lysophosphatidic acid or LPA). Third, the enzyme 1-acyl-sn-glycerol-3-phosphate acyltransferase converts LPA into phosphatidic acid (PA or 1,2-diacyl-sn-glycerol 3-phosphate) by esterifying an acyl-group to the sn-2 position of the glycerol backbone. PA is then transferred to the inner mitochondrial membrane to continue cardiolipin synthesis. Fourth, magnesium-dependent phosphatidate cytidylyltransferase catalyzes the conversion of PA into CDP-diacylglycerol. Fifth, CDP-diacylglycerol--glycerol-3-phosphate 3-phosphatidyltransferase synthesizes phosphatidylglycerophosphate (PGP). Sixth, phosphatidylglycerophosphatase and protein-tyrosine phosphatase dephosphorylates PGP to form phosphatidylglycerol (PG). Last, cardiolipin synthase catalyzes the synthesis of cardiolipin by transferring a phosphatidyl group from a second CDP-diacylglycerol to PG.

Reactions:
1. NADH + Dihydroxyacetone phosphate + Hydrogen Ion => NAD + Glycerol 3-phosphate; enzyme: Glycerol-3-phosphate dehydrogenase [NAD(+)], cytoplasmic (gpdh-2)
2. Palmitoleyl-CoA + Glycerol 3-phosphate => Coenzyme A + LPA(16:1(9Z)/0:0); enzyme: Probable glycerol-3-phosphate acyltransferase, mitochondrial (acl-6)
3. Stearoyl-CoA + LPA(16:1(9Z)/0:0) => Coenzyme A + PA(16:1(9Z)/18:0); enzyme: Putative 1-acyl-sn-glycerol-3-phosphate acyltransferase acl-1 (acl-1)
4. Transport: PA(16:1(9Z)/18:0) [Mitochondrial Outer Membrane] => PA(16:1(9Z)/18:0) [Mitochondrial Inner Membrane]
5. PA(16:1(9Z)/18:0) + Cytidine triphosphate => Pyrophosphate + CDP-DG(16:1(9Z)/18:0); enzyme: Phosphatidate cytidylyltransferase (cdgs-1); EC 2.7.7.41
6. CDP-DG(16:1(9Z)/18:0) + Glycerol 3-phosphate => PGP(16:1(9Z)/18:0) + Cytidine monophosphate; enzyme: CDP-diacylglycerol--glycerol-3-phosphate 3-phosphatidyltransferase (pgs-1); EC 2.7.8.5
7. PGP(16:1(9Z)/18:0) + Water => PG(16:1(9Z)/18:0) + Phosphate; enzyme: Uncharacterized protein (F13D11.3)
8. PG(16:1(9Z)/18:0) + CDP-DG(18:1(9Z)/20:4(5Z,8Z,11Z,14Z)) => Cytidine monophosphate + CL(16:1(9Z)/18:0/18:1(9Z)/20:4(5Z,8Z,11Z,14Z)); enzyme: Probable cardiolipin synthase (CMP-forming) (crls-1)

Linked pathways:
Glycolysis via Dihydroxyacetone phosphate

Proteins:
Probable glycerol-3-phosphate dehydrogenase 2 (gpdh-2, P34517); Probable cardiolipin synthase (CMP-forming) (crls-1, O01916); Uncharacterized protein (F13D11.3, Q19388); CDP-diacylglycerol--glycerol-3-phosphate 3-phosphatidyltransferase (pgs-1, Q9BL79); Phosphatidate cytidylyltransferase (cdgs-1, P53439); Putative 1-acyl-sn-glycerol-3-phosphate acyltransferase acl-1 (acl-1, Q93841); Probable glycerol-3-phosphate acyltransferase, mitochondrial (acl-6, Q22949)

Metabolites:
CDP-DG(16:1(9Z)/18:0); CDP-DG(18:1(9Z)/20:4(5Z,8Z,11Z,14Z)); CL(16:1(9Z)/18:0/18:1(9Z)/20:4(5Z,8Z,11Z,14Z)); Coenzyme A; Cytidine monophosphate; Cytidine triphosphate; Dihydroxyacetone phosphate; Glycerol 3-phosphate; Hydrogen Ion; LPA(16:1(9Z)/0:0); NAD; NADH; PA(16:1(9Z)/18:0); PG(16:1(9Z)/18:0); PGP(16:1(9Z)/18:0); Palmitoleyl-CoA; Phosphate; Pyrophosphate; Stearoyl-CoA; Water